Histidine metabolism in an organism or community that the file does not name
Subsystem of NT5045 (franciscozorrilla/melanie_screen_GEMs), a genome-scale metabolic model of an organism or community that the file does not name. It holds 11 reactions and 12 genes.
The model file names no subsystems; reactions are grouped by the subsystem or pathway that their identifiers have in BiGG, VMH, KEGG or MetaCyc, so a group may be only a fragment of its pathway.

- Allantoate + H2O <=> (-)-Ureidoglycolate + Urea in the cytosol. Allantoate amidinohydrolase  reversible (EC 3.5.3.4), encoded by NZ_NNSR01000074_1_39.
- ATP + Alpha-D-Ribose 5-phosphate <=> AMP + H+ + 5-Phospho-alpha-D-ribose 1-diphosphate in the cytosol. Phosphoribosylpyrophosphate synthetase (EC 2.7.6.1), encoded by NZ_NNSR01000073_1_140.
- ATP + 5-Phospho-alpha-D-ribose 1-diphosphate => Diphosphate + 1-(5-Phosphoribosyl)-ATP in the cytosol. ATP phosphoribosyltransferase (EC 2.4.2.17), encoded by NZ_NNSR01000026_1_48.
- H2O + 1-(5-Phosphoribosyl)-ATP => H+ + Diphosphate + 1-(5-Phosphoribosyl)-AMP in the cytosol. Phosphoribosyl-ATP pyrophosphatase (EC 3.6.1.31), encoded by NZ_NNSR01000026_1_54.
- H2O + 1-(5-Phosphoribosyl)-AMP => 1-(5-Phosphoribosyl)-5-[(5-phosphoribosylamino)methylideneamino]imidazole-4-carboxamide in the cytosol. Phosphoribosyl-AMP cyclohydrolase (EC 3.5.4.19), encoded by NZ_NNSR01000026_1_53.
- 1-(5-Phosphoribosyl)-5-[(5-phosphoribosylamino)methylideneamino]imidazole-4-carboxamide <=> 5-[(5-phospho-1-deoxyribulos-1-ylamino)methylideneamino]-1-(5-phosphoribosyl)imidazole-4-carboxamide in the cytosol. 1-(5-phosphoribosyl)-5-[(5-phosphoribosylamino)methylideneamino)imidazole-4-carboxamide isomerase (EC 5.3.1.16), encoded by NZ_NNSR01000026_1_52.
- L-Glutamine + 5-[(5-phospho-1-deoxyribulos-1-ylamino)methylideneamino]-1-(5-phosphoribosyl)imidazole-4-carboxamide => 5-Amino-1-(5-Phospho-D-ribosyl)imidazole-4-carboxamide + D-erythro-1-(Imidazol-4-yl)glycerol 3-phosphate + L-Glutamate + H+ in the cytosol. Imidazole-glycerol-3-phosphate synthase (EC 4.1.3.-), encoded by NZ_NNSR01000063_1_51 or NZ_NNSR01000063_1_52 or (NZ_NNSR01000063_1_51 and NZ_NNSR01000063_1_52).
- D-erythro-1-(Imidazol-4-yl)glycerol 3-phosphate => H2O + 3-(Imidazol-4-yl)-2-oxopropyl phosphate in the cytosol. Imidazoleglycerol-phosphate dehydratase (EC 4.2.1.19), encoded by NZ_NNSR01000026_1_51.
- L-Glutamate + 3-(Imidazol-4-yl)-2-oxopropyl phosphate => 2-Oxoglutarate + L-Histidinol phosphate in the cytosol. Histidinol-phosphate transaminase (EC 2.6.1.9), encoded by NZ_NNSR01000026_1_50.
- H2O + L-Histidinol phosphate => L-Histidinol + Phosphate in the cytosol. Histidinol-phosphatase (EC 3.1.3.15), encoded by NZ_NNSR01000026_1_51 or NZ_NNSR01000063_1_86.
- H2O + L-Histidinol + 2 NAD+ => 3 H+ + L-Histidine + 2 NADH in the cytosol. Histidinol dehydrogenase (EC 1.1.1.23), encoded by NZ_NNSR01000026_1_49.

Genes: NZ_NNSR01000074_1_39, NZ_NNSR01000026_1_48, NZ_NNSR01000026_1_49, NZ_NNSR01000026_1_51, NZ_NNSR01000063_1_86, NZ_NNSR01000026_1_50, NZ_NNSR01000063_1_51, NZ_NNSR01000063_1_52, NZ_NNSR01000026_1_53, NZ_NNSR01000026_1_54, NZ_NNSR01000026_1_52, NZ_NNSR01000073_1_140